Folate Metabolism in an organism or community that the file does not name
Subsystem of SRR9206407.asm1 (Gibbons-Lab/2021_microbiome_course_data), a genome-scale metabolic model of an organism or community that the file does not name. It holds 18 reactions and 19 genes.
The model file names no subsystems; reactions are grouped by the subsystem or pathway that their identifiers have in BiGG, VMH, KEGG or MetaCyc, so a group may be only a fragment of its pathway.

1. Alkaline phosphatase  Dihydroneopterin, EC 3.1.3.1
   2-Amino-4-hydroxy-6-(erythro-1,2,3-trihydroxypropyl)dihydropteridine triphosphate + 3 H2O => Dihydroneopterin + 2 H+ + 3 Phosphate  (cytosol)
   Genes: k141_26_35
   KEGG R04620; MetaNetX MNXR139295

2. Folate reductase, EC 1.5.1.3
   Folate + NADPH + H+ => 7,8-Dihydrofolate + NADP+  (cytosol)
   Genes: k141_66_99
   Rhea 31103, 31104; KEGG R02236; MetaNetX MNXR97400

3. Formimidoyltransferase cyclodeaminase reversible, EC 4.3.1.4
   5-Formiminotetrahydrofolate + 2 H+ => 5,10-Methenyltetrahydrofolate + Ammonium  (cytosol)
   Genes: k141_47_72 or k141_47_74
   Rhea 22736, 22737; KEGG R02302; MetaNetX MNXR99667

4. Methenyltetrahydrofolate cyclohydrolase, EC 1.5.1.15, 3.5.4.9
   H2O + 5,10-Methenyltetrahydrofolate <=> 10-Formyltetrahydrofolate + H+  (cytosol)
   Genes: k141_24_91 or k141_29_148 or k141_47_74
   Rhea 23700, 23701; KEGG R01655; MetaNetX MNXR101748

5. Formyltetrahydrofolate deformylase, EC 3.5.1.10
   10-Formyltetrahydrofolate + H2O => Formate + H+ + 5,6,7,8-Tetrahydrofolate  (cytosol)
   Genes: k141_59_50
   Rhea 19833, 19834; KEGG R00944; MetaNetX MNXR99669

6. Formate-tetrahydrofolate ligase, EC 6.3.4.3
   ATP + Formate + 5,6,7,8-Tetrahydrofolate => 10-Formyltetrahydrofolate + ADP + Phosphate  (cytosol)
   Genes: k141_24_91 or k141_29_148
   Rhea 20221, 20222; KEGG R00943; MetaNetX MNXR99672

7. Glycine Cleavage System, EC 1.4.4.2, 1.8.1.4, 2.1.2.10
   Glycine + NAD+ + 5,6,7,8-Tetrahydrofolate => CO2 + 5,10-Methylenetetrahydrofolate + NADH + Ammonium  (cytosol)
   Genes: k141_50_90 or (k141_29_182 and k141_38_26 and k141_39_12 and k141_50_90)
   Rhea 27758, 27759; KEGG R01221; MetaNetX MNXR100330

8. Methylenetetrahydrofolate dehydrogenase (NADP), EC 1.5.1.5
   5,10-Methylenetetrahydrofolate + NADP+ <=> 5,10-Methenyltetrahydrofolate + NADPH  (cytosol)
   Genes: k141_24_91 or k141_29_148
   Rhea 22812, 22813; KEGG R01220; MetaNetX MNXR101749

9. Methenyltetrahydrofolate cyclohydrolase, EC 1.5.1.15, 3.5.4.9
   H2O + 5,10-Methenyltetrahydrofolate => 10-Formyltetrahydrofolate + H+  (cytosol)
   Genes: k141_24_91
   Rhea 23700, 23701; KEGG R01655; MetaNetX MNXR101748

10. Tetrahydrofolate aminomethyltransferase, EC 2.1.2.10
   H2O + 5,10-Methenyltetrahydrofolate => 5-Formyltetrahydrofolate + H+  (cytosol)
   Genes: k141_29_147
   Rhea 34767, 34768; KEGG R02300; MetaNetX MNXR99614

11. Aminomethyltransferase, EC 2.1.2.10
   5-Formyltetrahydrofolate + H+ => H2O + 5,10-Methenyltetrahydrofolate  (cytosol)
   Genes: k141_39_12
   Rhea 34767, 34768; KEGG R02300; MetaNetX MNXR99614

12. 5 formethyltetrahydrofolate cyclo ligase, EC 6.3.3.2
   5-Formyltetrahydrofolate + ATP => ADP + 5,10-Methenyltetrahydrofolate + Phosphate  (cytosol)
   Genes: k141_61_179
   Rhea 10488, 10489; KEGG R02301; MetaNetX MNXR99668

13. 5-Formyltetrahydrofolate, EC 2.1.2.5
   5-Formyltetrahydrofolate + L-Glutamate => N-Formyl-L-glutamate + 5,6,7,8-Tetrahydrofolate  (cytosol)
   Genes: k141_47_72
   Rhea 23240, 23241; KEGG R03189; MetaNetX MNXR100282

14. Methylenetetrahydrofolate dehydrogenase  NAD, EC 1.5.1.15
   5,10-Methylenetetrahydrofolate + NAD+ => 5,10-Methenyltetrahydrofolate + NADH  (cytosol)
   Genes: k141_17_71 or k141_24_91
   Rhea 22892, 22893; KEGG R01218; MetaNetX MNXR101750

15. 5,10-methylenetetrahydrofolate reductase (NADH), EC 1.5.1.20
   2 H+ + 5,10-Methylenetetrahydrofolate + NADH => 5-Methyltetrahydrofolate + NAD+  (cytosol)
   Genes: k141_48_6
   Rhea 19821, 19822; KEGG R07168; MetaNetX MNXR101751

16. 5 10 methylenetetrahydrofolatereductase  NADPH, EC 1.5.1.20
   2 H+ + 5,10-Methylenetetrahydrofolate + NADPH => 5-Methyltetrahydrofolate + NADP+  (cytosol)
   Genes: k141_16_89 or k141_48_6
   Rhea 19817, 19818; KEGG R01224; MetaNetX MNXR101752

17. 2-amino-4-hydroxy-6-hydroxymethyldihydropteridine diphosphokinase
   2 Amino 4 hydroxy 6 hydroxymethyl 7 8 dihydropteridine + ATP => 2 Amino 4 hydroxy 6 hydroxymethyl 7 8 dihydropteridine diphosphate + AMP + H+  (cytosol)
   Genes: k141_38_77 or k141_7_43
   MetaNetX MNXR138523

18. Dihydropteroate synthase, EC 2.5.1.15
   2 Amino 4 hydroxy 6 hydroxymethyl 7 8 dihydropteridine diphosphate + 4-Aminobenzoate => Dihydropteroate + Diphosphate  (cytosol)
   Genes: k141_26_58
   MetaNetX MNXR143108